Glycolysis / Gluconeogenesis in Parabacteroides distasonis ATCC 8503
Subsystem of EMBL GEMs Parabacteroides distasonis ATCC 8503, a genome-scale metabolic model of Parabacteroides distasonis ATCC 8503. It holds 17 reactions and 31 genes.
The model file names no subsystems; reactions are grouped by the subsystem or pathway that their identifiers have in BiGG, VMH, KEGG or MetaCyc, so a group may be only a fragment of its pathway.

reaction | equation | compartment | EC | gene rule | PMID
ALCD2y: Alcohol dehydrogenase (ethanol, NADP) | Ethanol + NADP+ ⇌ Acetaldehyde + H+ + NADPH | cytosol | 1.1.1.1, 1.1.1.184, 1.1.1.2 | WP_011966742.1 | -
ENO: Enolase | D-Glycerate 2-phosphate ⇌ H2O + Phosphoenolpyruvate | cytosol | 4.2.1.11 | WP_005854019.1 or eno | -
PYK: Pyruvate kinase | ADP + H+ + Phosphoenolpyruvate → ATP + Pyruvate | cytosol | 2.7.1.40 | pyk | -
GCCc: Glycine-cleavage complex | NAD+ + Dihydrolipolprotein → H+ + NADH + Lipoylprotein | cytosol | 1.8.1.4 | lpdA or WP_005862949.1 or WP_011966107.1 | -
HEX1: Hexokinase (D-glucose:ATP) | ATP + D-Glucose → ADP + D-Glucose 6-phosphate + H+ | cytosol | 2.7.1.2 | FQN59_RS16840 or WP_005859281.1 or WP_005862069.1 or WP_011967045.1 | -
PGI: Glucose-6-phosphate isomerase | D-Glucose 6-phosphate ⇌ D-Fructose 6-phosphate | cytosol | 5.3.1.9 | WP_009276520.1 | -
PFK: Phosphofructokinase | ATP + D-Fructose 6-phosphate → ADP + D-Fructose 1,6-bisphosphate + H+ | cytosol | 2.7.1.11 | WP_005858904.1 or WP_011967017.1 | -
FBA: Fructose-bisphosphate aldolase | D-Fructose 1,6-bisphosphate ⇌ Dihydroxyacetone phosphate + Glyceraldehyde 3-phosphate | cytosol | 4.1.2.13 | FQN59_RS02195 or WP_005857742.1 or WP_011966470.1 | -
TPI: Triose-phosphate isomerase | Dihydroxyacetone phosphate ⇌ Glyceraldehyde 3-phosphate | cytosol | 5.3.1.1 | WP_005860982.1 or FQN59_RS00810 | -
GAPD: Glyceraldehyde-3-phosphate dehydrogenase | Glyceraldehyde 3-phosphate + NAD+ + Phosphate ⇌ 3-Phospho-D-glyceroyl phosphate + H+ + NADH | cytosol | 1.2.1.59 | gap | -
PGK: Phosphoglycerate kinase | 3-Phospho-D-glycerate + ATP ⇌ 3-Phospho-D-glyceroyl phosphate + ADP | cytosol | 2.7.2.3 | FQN59_RS00810 | -
FBP: Fructose-bisphosphatase | D-Fructose 1,6-bisphosphate + H2O → D-Fructose 6-phosphate + Phosphate | cytosol | 3.1.3.11 | WP_005859099.1 | -
PFK_ppi: Phosphofructokinase (ppi-dependent | D-Fructose 6-phosphate + Diphosphate → D-Fructose 1,6-bisphosphate + H+ + Phosphate | cytosol | 2.7.1.90 | FQN59_RS18635 | -
PGM: Phosphoglycerate mutase | D-Glycerate 2-phosphate ⇌ 3-Phospho-D-glycerate | cytosol | 5.4.2.12 | WP_005855000.1 or WP_005857811.1 or WP_011965941.1 or WP_011966920.1 or WP_011966935.1 | -
GLCP: Glycogen phosphorylase | Glycogen + Phosphate → D-Glucose 1-phosphate | cytosol | - | WP_011965924.1 or WP_011966655.1 | -
GLGC: Glucose-1-phosphate adenylyltransferase | ATP + D-Glucose 1-phosphate + H+ → ADPglucose + Diphosphate | cytosol | 2.7.7.27 | - | -
GLCS1: Glycogen synthase (ADPGlc) | ADPglucose → ADP + Glycogen + H+ | cytosol | 2.4.1.21 | FQN59_RS14625 or WP_011966608.1 | -